Gut microbiome atlas model msp_0145: Glyoxylate and dicarboxylate metabolism
Organism: Parasutterella excrementihominis (metagenomic species pangenome msp_0145)
10 reactions.
The model file names no subsystems; reactions are grouped by the subsystem or pathway that their identifiers have in BiGG, VMH, KEGG or MetaCyc, so a group may be only a fragment of its pathway.

reaction | equation | compartment | EC | gene rule | PMID
hydrogen-peroxide:hydrogen-peroxide oxidoreductase | 2 H2O2 -> 2 H2O + O2 | cytosol | 1.11.1.6 | - | -
Formate:NAD+ oxidoreductase | NAD + Formate -> NADH + CO2 | cytosol | 1.2.1.2 | - | -
glycine synthase | NAD + Glycine + Tetrahydrofolate <-> NADH + CO2 + NH3 + 5-10-Methylenetetrahydrofolate | cytosol | 2.1.2.10 | - | -
2-Phosphoglycolate phosphohydrolase | H2O + 2-Phosphoglycolate -> Phosphate + H+ + Glycolate | cytosol | 3.1.3.18 | - | -
(S)-2-Hydroxy-acid:oxygen 2-oxidoreductase | O2 + Glycolate -> H2O2 + Glyoxalate | cytosol | 1.1.3.15 | - | -
Glycolate:NADP+ oxidoreductase | NADPH + Glyoxalate + H+ -> NADP + Glycolate | cytosol | 1.1.1.79, 1.1.1.26 | - | -
Glycolate:NAD+ oxidoreductase | NADH + Glyoxalate + H+ -> NAD + Glycolate | cytosol | 1.1.1.26, 1.1.1.29 | - | -
(R)-Glycerate:NAD+ oxidoreductase | NADH + H+ + Tartronate semialdehyde -> NAD + Glycerate | cytosol | 1.1.1.60 | - | -
(R)-Glycerate:NADP+ oxidoreductase | NADPH + H+ + Tartronate semialdehyde -> NADP + Glycerate | cytosol | 1.1.1.60 | - | -
L-Glutamate:ferredoxin oxidoreductase (transaminating) | 2-Oxoglutarate + L-Glutamine + 2 H+ + 2 Reducedferredoxin -> 2 L-Glutamate + 2 Oxidizedferredoxin | cytosol | 1.4.7.1 | - | -